Pentose and glucuronate interconversions in Lactiplantibacillus plantarum
Subsystem of Lactobacillus plantarum strain Lp813 (Tjmoutinho/Lactobacillus), a genome-scale metabolic model of Lactiplantibacillus plantarum. It holds 12 reactions and 21 genes.
The model file names no subsystems; reactions are grouped by the subsystem or pathway that their identifiers have in BiGG, VMH, KEGG or MetaCyc, so a group may be only a fragment of its pathway.

- NAD + Xylitol <-> NADH + H+ + D-Lyxulose in the cytosol. Xylitol:NAD+ 2-oxidoreductase (D-xylulose-forming) (EC 1.1.1.9), encoded by 1590_._485_._peg_._3244.
- Xylose <-> D-Lyxulose in the cytosol. D-xylose aldose-ketose-isomerase (EC 5.3.1.5), encoded by 1590_._485_._peg_._2987.
- ATP + D-Ribulose <-> ADP + H+ + D-Ribulose5-phosphate in the cytosol. ATP:D-ribulose 5-phosphotransferase (EC 2.7.1.16, 2.7.1.47), encoded by 1590_._485_._peg_._3594 or 1590_._485_._peg_._1259.
- UTP + Glucose-1-phosphate <-> PPi + UDP-glucose in the cytosol. UTP:alpha-D-glucose-1-phosphate uridylyltransferase (EC 2.7.7.9), encoded by 1590_._485_._peg_._2578.
- NAD + 2-keto-3-deoxygluconate <-> NADH + H+ + 2,5-Diketo-3-deoxy-D-gluconate in the cytosol. 2-Dehydro-3-deoxy-D-gluconate:NAD+ 5-oxidoreductase (EC 1.1.1.125, 1.1.1.127), encoded by 1590_._485_._peg_._169 or 1590_._485_._peg_._169.
- ATP + L-Lyxulose <-> ADP + H+ + L-Xylulose 1-phosphate in the cytosol. ATP:L-xylulose 1-phosphotransferase (EC 2.7.1.5), encoded by 1590_._485_._peg_._1296.
- L-Xylulose 1-phosphate <-> Glycerone-phosphate + Glycolaldehyde in the cytosol. L-xylulose 1-phosphate glycolaldehyde-lyase (glycerone-phosphate-forming) (EC 4.1.2.19), encoded by 1590_._485_._peg_._2870 or 1590_._485_._peg_._700 or 1590_._485_._peg_._702.
- NADP + L-Lyxitol <-> NADPH + H+ + L-Arabinose in the cytosol. L-Arabitol:NADP+ 1-oxidoreductase (EC 1.1.1.21), encoded by 1590_._485_._peg_._1559 or 1590_._485_._peg_._2136 or 1590_._485_._peg_._479.
- L-Arabinose <-> L-Ribulose in the cytosol. L-Arabinose aldose-ketose-isomerase (EC 5.3.1.4), encoded by (1590_._485_._peg_._3382 or 1590_._485_._peg_._697 or 1590_._485_._peg_._93) or 1590_._485_._peg_._2245.
- ATP + L-Ribulose <-> ADP + H+ + L-ribulose-5-phosphate in the cytosol. ATP:L-ribulose 5-phosphotransferase (EC 2.7.1.16), encoded by 1590_._485_._peg_._3594.
- L-ribulose-5-phosphate <-> D-Xylulose5-phosphate in the cytosol. L-ribulose-5-phosphate 4-epimerase (EC 5.1.3.4), encoded by 1590_._485_._peg_._3593 or 1590_._485_._peg_._94.
- L-ribulose-5-phosphate <-> L-Xylulose 5-phosphate in the cytosol. L-ribulose-5-phosphate 3-epimerase (EC 5.-.-.-, 5.1.3.1, 5.1.3.22), encoded by 1590_._485_._peg_._1419 or 1590_._485_._peg_._3013.